Reactions with no subsystem in an organism or community that the file does not name
Subsystem of lane121s003951_bin.1.p (franciscozorrilla/soil_auxo), a genome-scale metabolic model of an organism or community that the file does not name. It holds 7 reactions and 1 gene.

reaction | equation | compartment | EC | gene rule | PMID
CYSLY3: Cysteine lyase (nadph) | L-Cysteine + H+ + Nicotinamide adenine dinucleotide phosphate - reduced -> L-Alanine + Hydrogen sulfide + Nicotinamide adenine dinucleotide phosphate | cytosol | - | NODE_1_length_525736_cov_128_760177_349 | -
Growth: Biomass reaction | 0.000223 10-Formyltetrahydrofolate + 0.513689 L-Alanine + 0.000223 S-Adenosyl-L-methionine + 0.295792 L-Arginine + 0.241055 L-Asparagine + 0.241055 L-Aspartate + 54.1248 ATP + 0.005205 Calcium + 0.005205 Chloride + 0.000576 Coenzyme A + 0.0001 Co2+ + 0.133508 CTP + 0.000709 Copper + 0.09158 L-Cysteine + 0.026166 DATP + 0.027017 DCTP + 0.027017 DGTP + 0.026166 DTTP + 0.000223 Flavin adenine dinucleotide oxidized + 0.006715 Fe2+ + 0.007808 Iron (Fe3+) + 0.26316 L-Glutamine + 0.26316 L-Glutamate + 0.612638 Glycine + 0.215096 GTP + 48.6015 H2O + 0.094738 L-Histidine + 0.290529 L-Isoleucine + 0.195193 Potassium + 0.450531 L-Leucine + 0.343161 L-Lysine + 0.153686 L-Methionine + 0.008675 Magnesium + 0.000223 5,10-Methylenetetrahydrofolate + 0.000691 Manganese + 0.0001 Menaquinol 8 + 0.001831 Nicotinamide adenine dinucleotide + 0.000447 Nicotinamide adenine dinucleotide phosphate + 0.185265 L-Phenylalanine + 0.221055 L-Proline + 0.000223 Pyridoxal 5'-phosphate + 0.000223 Riboflavin C17H20N4O6 + 0.215792 L-Serine + 0.004338 Sulfate + 0.000223 5,6,7,8-Tetrahydrofolate + 0.000223 Thiamine diphosphate + 0.253687 L-Threonine + 0.056843 L-Tryptophan + 0.137896 L-Tyrosine + 0.1 Undecaprenyl-diphospho-N-acetylmuramoyl-(N-acetylglucosamine)-L-ala-D-glu-meso-2,6-diaminopimeloyl-D-ala-D-ala + 0.144104 UTP + 0.423162 L-Valine + 0.000341 Zinc -> 53.95 ADP + 53.95 H+ + 53.9457 Phosphate + 0.773903 Diphosphate | cytosol | - | - | -
DHNAOT_1: 1 4 dihydroxy 2 naphthoate octaprenyltransferase | 1,4-Dihydroxy-2-naphthoate + Nicotinamide adenine dinucleotide + All-trans-Octaprenyl diphosphate -> 2-Demethylmenaquinone 8 + CO2 + Nicotinamide adenine dinucleotide - reduced + Diphosphate | cytosol | - | - | -
DHPPDA_2: Diaminohydroxyphosphoribosylaminopyrimidine deaminase | 2 5 Diamino 6 hydroxy 4 5 phosphoribosylamino pyrimidine + H2O -> 5-Amino-6-(5'-phosphoribosylamino)uracil + Ammonia | cytosol | - | - | -
GRXR: Glutaredoxin reductase | Glutaredoxin (oxidized) + 2 Reduced glutathione -> Glutaredoxin (reduced) + Oxidized glutathione | cytosol | 1.8.4.2 | - | -
MTAM_1 | 5-Formyltetrahydrofolate + H+ <-> H2O + 5,10-Methenyltetrahydrofolate | cytosol | - | - | -
PACL: Phenylacetate---CoA ligase | ATP + Coenzyme A + Phenylacetic acid -> AMP + Phenylacetyl-CoA + Diphosphate | cytosol | - | - | -